# Metabolic pathways - Bacillus subtilis subsp. subtilis JH642 (part 2 of 8)
KEGG pathway bsul01100
Organism: Bacillus subtilis subsp. subtilis JH642 (Prokaryotes > Bacteria > Bacilli > Bacillus)
Genes are placed on KEGG's reference pathway by orthology. The organism may not use every step.

Glycolysis (Embden-Meyerhof pathway), glucose => pyruvate (module M00001, complete in this genome)
(6) D-Glyceraldehyde 3-phosphate <=> 3-Phospho-D-glyceroyl phosphate. D-Glyceraldehyde 3-phosphate + Orthophosphate + NAD+ <=> 3-Phospho-D-glyceroyl phosphate + NADH + H+ (R01061, EC 1.2.1.12, 1.2.1.59). Catalysed by glyceraldehyde 3-phosphate dehydrogenase (phosphorylating): gapA (BSUA_03622); glyceraldehyde-3-phosphate dehydrogenase (NAD(P)+) (phosphorylating): gapB (BSUA_03090). Alternatively: D-Glyceraldehyde 3-phosphate + Orthophosphate + NADP+ <=> 3-Phospho-D-glyceroyl phosphate + NADPH + H+ (R01063, EC 1.2.1.59). Catalysed by glyceraldehyde-3-phosphate dehydrogenase (NAD(P)+) (phosphorylating): gapB.
(7) 3-Phospho-D-glyceroyl phosphate <=> 3-Phospho-D-glycerate. ATP + 3-Phospho-D-glycerate <=> ADP + 3-Phospho-D-glyceroyl phosphate (R01512, EC 2.7.2.3). Catalysed by phosphoglycerate kinase: pgk (BSUA_03621).
(8) 3-Phospho-D-glycerate <=> 2-Phospho-D-glycerate. 2-Phospho-D-glycerate <=> 3-Phospho-D-glycerate (R01518, EC 5.4.2.12). Catalysed by 2,3-bisphosphoglycerate-independent phosphoglycerate mutase: pgm (BSUA_03619).
(9) 2-Phospho-D-glycerate <=> Phosphoenolpyruvate. 2-Phospho-D-glycerate <=> Phosphoenolpyruvate + H2O (R00658, EC 4.2.1.11). Catalysed by enolase 1/2/3: eno (BSUA_03618).
(10) Phosphoenolpyruvate <=> Pyruvate. ATP + Pyruvate <=> ADP + Phosphoenolpyruvate (R00200, EC 2.7.1.40). Catalysed by pyruvate kinase: pyk (BSUA_03106).

Histidine biosynthesis, PRPP => histidine (module M00026, complete in this genome)
(1) 5-Phospho-alpha-D-ribose 1-diphosphate <=> 1-(5-Phospho-D-ribosyl)-ATP. 1-(5-Phospho-D-ribosyl)-ATP + Diphosphate <=> ATP + 5-Phospho-alpha-D-ribose 1-diphosphate (R01071, EC 2.4.2.17). Catalysed by ATP phosphoribosyltransferase: hisG (BSUA_03722); ATP phosphoribosyltransferase regulatory subunit: hisZ (BSUA_03723).
(2) 1-(5-Phospho-D-ribosyl)-ATP <=> Phosphoribosyl-AMP. 1-(5-Phospho-D-ribosyl)-ATP + H2O <=> Phosphoribosyl-AMP + Diphosphate (R04035, EC 3.6.1.31). Catalysed by phosphoribosyl-AMP cyclohydrolase / phosphoribosyl-ATP pyrophosphohydrolase: hisI (BSUA_03716).
(3) Phosphoribosyl-AMP <=> 5-(5-Phospho-D-ribosylaminoformimino)-1-(5-phosphoribosyl)-imidazole-4-carboxamide. Phosphoribosyl-AMP + H2O <=> 5-(5-Phospho-D-ribosylaminoformimino)-1-(5-phosphoribosyl)-imidazole-4-carboxamide (R04037, EC 3.5.4.19). Catalysed by phosphoribosyl-AMP cyclohydrolase / phosphoribosyl-ATP pyrophosphohydrolase: hisI.
(4) 5-(5-Phospho-D-ribosylaminoformimino)-1-(5-phosphoribosyl)-imidazole-4-carboxamide <=> N-(5'-Phospho-D-1'-ribulosylformimino)-5-amino-1-(5''-phospho-D-ribosyl)-4-imidazolecarboxamide (R04640, EC 5.3.1.16). Catalysed by phosphoribosylformimino-5-aminoimidazole carboxamide ribotide isomerase: hisA (BSUA_03718).
(5) N-(5'-Phospho-D-1'-ribulosylformimino)-5-amino-1-(5''-phospho-D-ribosyl)-4-imidazolecarboxamide <=> D-erythro-1-(Imidazol-4-yl)glycerol 3-phosphate. N-(5'-Phospho-D-1'-ribulosylformimino)-5-amino-1-(5''-phospho-D-ribosyl)-4-imidazolecarboxamide + L-Glutamine <=> D-erythro-1-(Imidazol-4-yl)glycerol 3-phosphate + 1-(5'-Phosphoribosyl)-5-amino-4-imidazolecarboxamide + L-Glutamate (R04558, EC 4.3.2.10). Catalysed by imidazole glycerol-phosphate synthase subunit HisF: hisF (BSUA_03717); imidazole glycerol-phosphate synthase subunit HisH: hisH (BSUA_03719).
(6) D-erythro-1-(Imidazol-4-yl)glycerol 3-phosphate <=> 3-(Imidazol-4-yl)-2-oxopropyl phosphate. D-erythro-1-(Imidazol-4-yl)glycerol 3-phosphate <=> 3-(Imidazol-4-yl)-2-oxopropyl phosphate + H2O (R03457, EC 4.2.1.19). Catalysed by imidazoleglycerol-phosphate dehydratase: hisB (BSUA_03720).
(7) 3-(Imidazol-4-yl)-2-oxopropyl phosphate <=> L-Histidinol phosphate. L-Histidinol phosphate + 2-Oxoglutarate <=> 3-(Imidazol-4-yl)-2-oxopropyl phosphate + L-Glutamate (R03243, EC 2.6.1.9). Catalysed by histidinol-phosphate aminotransferase: hisC (BSUA_02429).
(8) L-Histidinol phosphate <=> L-Histidinol. L-Histidinol phosphate + H2O <=> L-Histidinol + Orthophosphate (R03013, EC 3.1.3.15). Catalysed by histidinol-phosphatase (PHP family): hisJ (BSUA_03152).
(9) L-Histidinol <=> L-Histidinal. L-Histidinol + NAD+ <=> L-Histidinal + NADH + H+ (R03012, EC 1.1.1.23). Catalysed by histidinol dehydrogenase: hisD (BSUA_03721).
(10) L-Histidinal <=> L-Histidine. L-Histidinal + H2O + NAD+ <=> L-Histidine + NADH + H+ (R01163, EC 1.1.1.23). Catalysed by histidinol dehydrogenase: hisD.

Lysine biosynthesis, acetyl-DAP pathway, aspartate => lysine (module M00525, complete in this genome)
(1) L-Aspartate <=> 4-Phospho-L-aspartate. ATP + L-Aspartate <=> ADP + 4-Phospho-L-aspartate (R00480, EC 2.7.2.4). Catalysed by aspartate kinase: yclM (BSUA_00430), dapG (BSUA_01808), lysC (BSUA_03035).
(2) 4-Phospho-L-aspartate <=> L-Aspartate 4-semialdehyde. L-Aspartate 4-semialdehyde + Orthophosphate + NADP+ <=> 4-Phospho-L-aspartate + NADPH + H+ (R02291, EC 1.2.1.11). Catalysed by aspartate-semialdehyde dehydrogenase: asd (BSUA_01807).
(3) L-Aspartate 4-semialdehyde <=> (2S,4S)-4-Hydroxy-2,3,4,5-tetrahydrodipicolinate. L-Aspartate 4-semialdehyde + Pyruvate <=> (2S,4S)-4-Hydroxy-2,3,4,5-tetrahydrodipicolinate + H2O (R10147, EC 4.3.3.7). Catalysed by 4-hydroxy-tetrahydrodipicolinate synthase: dapA (BSUA_01809).
(4) (2S,4S)-4-Hydroxy-2,3,4,5-tetrahydrodipicolinate <=> 2,3,4,5-Tetrahydrodipicolinate. 2,3,4,5-Tetrahydrodipicolinate + NAD+ + H2O <=> (2S,4S)-4-Hydroxy-2,3,4,5-tetrahydrodipicolinate + NADH + H+ (R04198, EC 1.17.1.8). Catalysed by 4-hydroxy-tetrahydrodipicolinate reductase: dapB (BSUA_02416). Alternatively: 2,3,4,5-Tetrahydrodipicolinate + NADP+ + H2O <=> (2S,4S)-4-Hydroxy-2,3,4,5-tetrahydrodipicolinate + NADPH + H+ (R04199, EC 1.17.1.8). Catalysed by 4-hydroxy-tetrahydrodipicolinate reductase: dapB.
(5) 2,3,4,5-Tetrahydrodipicolinate <=> N-Acetyl-L-2-amino-6-oxopimelate. 2,3,4,5-Tetrahydrodipicolinate + Acetyl-CoA + H2O <=> N-Acetyl-L-2-amino-6-oxopimelate + CoA (R04364, EC 2.3.1.89). Catalysed by tetrahydrodipicolinate N-acetyltransferase: dapH (BSUA_01545).
(6) N-Acetyl-L-2-amino-6-oxopimelate <=> N6-Acetyl-LL-2,6-diaminoheptanedioate. N6-Acetyl-LL-2,6-diaminoheptanedioate + 2-Oxoglutarate <=> N-Acetyl-L-2-amino-6-oxopimelate + L-Glutamate (R04467, EC 2.6.1.-). Catalysed by aminotransferase: patA (BSUA_01525).
(7) N6-Acetyl-LL-2,6-diaminoheptanedioate <=> LL-2,6-Diaminoheptanedioate. N6-Acetyl-LL-2,6-diaminoheptanedioate + H2O <=> Acetate + LL-2,6-Diaminoheptanedioate (R02733, EC 3.5.1.47). Catalysed by N-acetyldiaminopimelate deacetylase: dapL (BSUA_01546).
(8) LL-2,6-Diaminoheptanedioate <=> meso-2,6-Diaminoheptanedioate (R02735, EC 5.1.1.7). Catalysed by diaminopimelate epimerase: dapF (BSUA_03435).
(9) meso-2,6-Diaminoheptanedioate <=> L-Lysine. meso-2,6-Diaminoheptanedioate <=> L-Lysine + CO2 (R00451, EC 4.1.1.20). Catalysed by diaminopimelate decarboxylase: lysA (BSUA_02508).

Methionine biosynthesis, aspartate => homoserine => methionine (module M00017, complete in this genome)
(1) L-Aspartate <=> 4-Phospho-L-aspartate. Reaction R00480 (yclM, dapG, lysC), as in step 1 of module M00525.
(2) 4-Phospho-L-aspartate <=> L-Aspartate 4-semialdehyde. Reaction R02291 (asd), as in step 2 of module M00525.
(3) L-Aspartate 4-semialdehyde <=> L-Homoserine. L-Homoserine + NAD+ <=> L-Aspartate 4-semialdehyde + NADH + H+ (R01773, EC 1.1.1.3). Catalysed by homoserine dehydrogenase: hom (BSUA_03444). Alternatively: L-Homoserine + NADP+ <=> L-Aspartate 4-semialdehyde + NADPH + H+ (R01775, EC 1.1.1.3). Catalysed by homoserine dehydrogenase: hom.
(4) L-Homoserine <=> O-Succinyl-L-homoserine. Succinyl-CoA + L-Homoserine <=> CoA + O-Succinyl-L-homoserine (R01777, EC 2.3.1.46). Catalysed by homoserine O-succinyltransferase/O-acetyltransferase: metA (BSUA_02356).
(5) O-Succinyl-L-homoserine <=> L-Cystathionine. O-Succinyl-L-homoserine + L-Cysteine <=> L-Cystathionine + Succinate (R03260, EC 2.5.1.48). Catalysed by cystathionine gamma-synthase: metI (BSUA_01290).
(6) From the product of step 3: L-Homoserine <=> O-Phospho-L-homoserine. ATP + L-Homoserine <=> ADP + O-Phospho-L-homoserine (R01771, EC 2.7.1.39). Catalysed by homoserine kinase: thrB (BSUA_03442).
(7) O-Phospho-L-homoserine <=> L-Cystathionine. Reaction R13363. No gene is listed for this step.
(8) L-Cystathionine <=> L-Homocysteine. L-Cystathionine + H2O <=> L-Homocysteine + Ammonia + Pyruvate (R01286, EC 4.4.1.13). Catalysed by cysteine-S-conjugate beta-lyase: metC (BSUA_01291); cysteine-S-conjugate beta-lyase: patB (BSUA_03362).
(9) L-Homocysteine <=> L-Methionine. 5-Methyltetrahydrofolate + L-Homocysteine <=> Tetrahydrofolate + L-Methionine (R00946, EC 2.1.1.13). Catalysed by methionine synthase / methylenetetrahydrofolate reductase (NADH): yitJ (BSUA_01198). Alternatively: 5-Methyltetrahydropteroyltri-L-glutamate + L-Homocysteine <=> Tetrahydropteroyltri-L-glutamate + L-Methionine (R04405, EC 2.1.1.14). Catalysed by 5-methyltetrahydropteroyltriglutamate--homocysteine methyltransferase: metE (BSUA_01436).

Riboflavin biosynthesis, plants and bacteria, GTP => riboflavin/FMN/FAD (module M00125, complete in this genome)
(1) GTP <=> 2,5-Diamino-6-(5-phospho-D-ribosylamino)pyrimidin-4(3H)-one. GTP + 4 H2O <=> Formate + 2,5-Diamino-6-(5-phospho-D-ribosylamino)pyrimidin-4(3H)-one + 2 Orthophosphate (R00425, EC 3.5.4.25). Catalysed by 3,4-dihydroxy 2-butanone 4-phosphate synthase / GTP cyclohydrolase II: ribAB (BSUA_02495).
(2) 2,5-Diamino-6-(5-phospho-D-ribosylamino)pyrimidin-4(3H)-one <=> 5-Amino-6-(5'-phosphoribosylamino)uracil. 2,5-Diamino-6-(5-phospho-D-ribosylamino)pyrimidin-4(3H)-one + H2O <=> 5-Amino-6-(5'-phosphoribosylamino)uracil + Ammonia (R03459, EC 3.5.4.26). Catalysed by diaminohydroxyphosphoribosylaminopyrimidine deaminase / 5-amino-6-(5-phosphoribosylamino)uracil reductase: ribD (BSUA_02497).
(3) 5-Amino-6-(5'-phosphoribosylamino)uracil <=> 5-Amino-6-(5'-phospho-D-ribitylamino)uracil. 5-Amino-6-(5'-phospho-D-ribitylamino)uracil + NADP+ <=> 5-Amino-6-(5'-phosphoribosylamino)uracil + NADPH + H+ (R03458, EC 1.1.1.193). Catalysed by diaminohydroxyphosphoribosylaminopyrimidine deaminase / 5-amino-6-(5-phosphoribosylamino)uracil reductase: ribD.
(4) 5-Amino-6-(5'-phospho-D-ribitylamino)uracil <=> 5-Amino-6-(1-D-ribitylamino)uracil. 5-Amino-6-(5'-phospho-D-ribitylamino)uracil + H2O <=> 5-Amino-6-(1-D-ribitylamino)uracil + Orthophosphate (R07280, EC 3.1.3.104). Catalysed by 5-amino-6-(5-phospho-D-ribitylamino)uracil phosphatase: ycsE (BSUA_00457), yitU (BSUA_01212), ywtE (BSUA_03818).
(5) New starting compound: D-Ribulose 5-phosphate <=> L-3,4-Dihydroxybutan-2-one 4-phosphate. D-Ribulose 5-phosphate <=> L-3,4-Dihydroxybutan-2-one 4-phosphate + Formate (R07281, EC 4.1.99.12). Catalysed by 3,4-dihydroxy 2-butanone 4-phosphate synthase / GTP cyclohydrolase II: ribAB.
(6) 5-Amino-6-(1-D-ribitylamino)uracil + L-3,4-Dihydroxybutan-2-one 4-phosphate <=> 6,7-Dimethyl-8-(D-ribityl)lumazine. 5-Amino-6-(1-D-ribitylamino)uracil + L-3,4-Dihydroxybutan-2-one 4-phosphate <=> 6,7-Dimethyl-8-(D-ribityl)lumazine + 2 H2O + Orthophosphate (R04457, EC 2.5.1.78). Catalysed by 6,7-dimethyl-8-ribityllumazine synthase: ribH (BSUA_02494).
(7) 6,7-Dimethyl-8-(D-ribityl)lumazine <=> Riboflavin. 2 6,7-Dimethyl-8-(D-ribityl)lumazine <=> Riboflavin + 5-Amino-6-(1-D-ribitylamino)uracil (R00066, EC 2.5.1.9). Catalysed by riboflavin synthase: ribE (BSUA_02496).
(8) Riboflavin <=> FMN. ATP + Riboflavin <=> ADP + FMN (R00549, EC 2.7.1.26). Catalysed by riboflavin kinase: rbfK (BSUA_03120); riboflavin kinase / FMN adenylyltransferase: ribC (BSUA_01799).
(9) FMN <=> FAD. ATP + FMN <=> Diphosphate + FAD (R00161, EC 2.7.7.2). Catalysed by riboflavin kinase / FMN adenylyltransferase: ribC.

Gluconeogenesis, oxaloacetate => fructose-6P (module M00003, complete in this genome)
(1) Oxaloacetate <=> Phosphoenolpyruvate. ATP + Oxaloacetate <=> ADP + Phosphoenolpyruvate + CO2 (R00341, EC 4.1.1.49). Catalysed by phosphoenolpyruvate carboxykinase (ATP): pckA (BSUA_03246).
(2) Phosphoenolpyruvate <=> 2-Phospho-D-glycerate. Reaction R00658 (eno), as in step 9 of module M00001.
(3) 2-Phospho-D-glycerate <=> 3-Phospho-D-glycerate. Reaction R01518 (pgm), as in step 8 of module M00001.
(4) 3-Phospho-D-glycerate <=> 3-Phospho-D-glyceroyl phosphate. Reaction R01512 (pgk), as in step 7 of module M00001.
(5) 3-Phospho-D-glyceroyl phosphate <=> D-Glyceraldehyde 3-phosphate. Reaction R01061 (gapA, gapB), as in step 6 of module M00001. Alternatively: Reaction R01063 (gapB), as in step 6 of module M00001.
(6) D-Glyceraldehyde 3-phosphate <=> Glycerone phosphate. Reaction R01015 (tpiA), as in step 5 of module M00001.
(7) Glycerone phosphate + D-Glyceraldehyde 3-phosphate <=> D-Fructose 1,6-bisphosphate. Reaction R01068 (fbaA), as in step 4 of module M00001.
(8) D-Fructose 1,6-bisphosphate <=> D-Fructose 6-phosphate. D-Fructose 1,6-bisphosphate + H2O <=> D-Fructose 6-phosphate + Orthophosphate (R00762, EC 3.1.3.11). Catalysed by fructose-1,6-bisphosphatase II: glpX (BSUA_03944); fructose-1,6-bisphosphatase III: fbp (BSUA_04264).

Menaquinone biosynthesis, chorismate (+ polyprenyl-PP) => menaquinol (module M00116, complete in this genome)
(1) Chorismate <=> Isochorismate (R01717, EC 5.4.4.2). Catalysed by isochorismate synthase: dhbC (BSUA_03417); menaquinone-specific isochorismate synthase: menF (BSUA_03273).
(2) Isochorismate <=> 2-Succinyl-5-enolpyruvyl-6-hydroxy-3-cyclohexene-1-carboxylate. Isochorismate + 2-Oxoglutarate <=> 2-Succinyl-5-enolpyruvyl-6-hydroxy-3-cyclohexene-1-carboxylate + CO2 (R08165, EC 2.2.1.9). Catalysed by 2-succinyl-5-enolpyruvyl-6-hydroxy-3-cyclohexene-1-carboxylate synthase: menD (BSUA_03272).
(3) 2-Succinyl-5-enolpyruvyl-6-hydroxy-3-cyclohexene-1-carboxylate <=> (1R,6R)-6-Hydroxy-2-succinylcyclohexa-2,4-diene-1-carboxylate. 2-Succinyl-5-enolpyruvyl-6-hydroxy-3-cyclohexene-1-carboxylate <=> (1R,6R)-6-Hydroxy-2-succinylcyclohexa-2,4-diene-1-carboxylate + Pyruvate (R08166, EC 4.2.99.20). Catalysed by 2-succinyl-6-hydroxy-2,4-cyclohexadiene-1-carboxylate synthase: ytxM (BSUA_03271).
(4) (1R,6R)-6-Hydroxy-2-succinylcyclohexa-2,4-diene-1-carboxylate <=> 2-Succinylbenzoate. 2-Succinylbenzoate + H2O <=> (1R,6R)-6-Hydroxy-2-succinylcyclohexa-2,4-diene-1-carboxylate (R04031, EC 4.2.1.113). Catalysed by o-succinylbenzoate synthase: menC (BSUA_03268).
(5) 2-Succinylbenzoate <=> 2-Succinylbenzoyl-CoA. ATP + 2-Succinylbenzoate + CoA <=> AMP + Diphosphate + 2-Succinylbenzoyl-CoA (R04030, EC 6.2.1.26). Catalysed by o-succinylbenzoate---CoA ligase: menE (BSUA_03269).
(6) 2-Succinylbenzoyl-CoA <=> 1,4-Dihydroxy-2-naphthoyl-CoA. 2-Succinylbenzoyl-CoA <=> 1,4-Dihydroxy-2-naphthoyl-CoA + H2O (R07263, EC 4.1.3.36). Catalysed by naphthoate synthase: menB (BSUA_03270).
(7) 1,4-Dihydroxy-2-naphthoyl-CoA <=> 1,4-Dihydroxy-2-naphthoate. 1,4-Dihydroxy-2-naphthoyl-CoA + H2O <=> 1,4-Dihydroxy-2-naphthoate + CoA (R07262, EC 3.1.2.28). Catalysed by 1,4-dihydroxy-2-naphthoyl-CoA hydrolase: yuxO (BSUA_03386).
(8) 1,4-Dihydroxy-2-naphthoate + all-trans-Polyprenyl diphosphate <=> Demethylmenaquinol. all-trans-Polyprenyl diphosphate + 1,4-Dihydroxy-2-naphthoate <=> Demethylmenaquinol + Diphosphate + CO2 (R10757, EC 2.5.1.74). Catalysed by 1,4-dihydroxy-2-naphthoate polyprenyltransferase: menA (BSUA_04087).
(9) Demethylmenaquinol <=> Menaquinol. Demethylmenaquinol + S-Adenosyl-L-methionine <=> Menaquinol + S-Adenosyl-L-homocysteine (R09736, EC 2.1.1.163). Catalysed by demethylmenaquinone methyltransferase / 2-methoxy-6-polyprenyl-1,4-benzoquinol methylase: menH (BSUA_02442).

C5 isoprenoid biosynthesis, non-mevalonate pathway (module M00096, complete in this genome)
(1) D-Glyceraldehyde 3-phosphate + Pyruvate <=> 1-Deoxy-D-xylulose 5-phosphate. Pyruvate + D-Glyceraldehyde 3-phosphate <=> 1-Deoxy-D-xylulose 5-phosphate + CO2 (R05636, EC 2.2.1.7). Catalysed by 1-deoxy-D-xylulose-5-phosphate synthase: dxs (BSUA_02602).
(2) 1-Deoxy-D-xylulose 5-phosphate <=> 2-C-Methyl-D-erythritol 4-phosphate. 2-C-Methyl-D-erythritol 4-phosphate + NADP+ <=> 1-Deoxy-D-xylulose 5-phosphate + NADPH + H+ (R05688, EC 1.1.1.267). Catalysed by 1-deoxy-D-xylulose-5-phosphate reductoisomerase: dxr (BSUA_01787).
(3) 2-C-Methyl-D-erythritol 4-phosphate <=> 4-(Cytidine 5'-diphospho)-2-C-methyl-D-erythritol. 2-C-Methyl-D-erythritol 4-phosphate + CTP <=> 4-(Cytidine 5'-diphospho)-2-C-methyl-D-erythritol + Diphosphate (R05633, EC 2.7.7.60). Catalysed by 2-C-methyl-D-erythritol 4-phosphate cytidylyltransferase: ispD (BSUA_00118).
(4) 4-(Cytidine 5'-diphospho)-2-C-methyl-D-erythritol <=> 2-Phospho-4-(cytidine 5'-diphospho)-2-C-methyl-D-erythritol. 4-(Cytidine 5'-diphospho)-2-C-methyl-D-erythritol + ATP <=> 2-Phospho-4-(cytidine 5'-diphospho)-2-C-methyl-D-erythritol + ADP (R05634, EC 2.7.1.148). Catalysed by 4-diphosphocytidyl-2-C-methyl-D-erythritol kinase: ispE (BSUA_00057).
(5) 2-Phospho-4-(cytidine 5'-diphospho)-2-C-methyl-D-erythritol <=> 2-C-Methyl-D-erythritol 2,4-cyclodiphosphate. 2-Phospho-4-(cytidine 5'-diphospho)-2-C-methyl-D-erythritol <=> 2-C-Methyl-D-erythritol 2,4-cyclodiphosphate + CMP (R05637, EC 4.6.1.12). Catalysed by 2-C-methyl-D-erythritol 2,4-cyclodiphosphate synthase: ispF (BSUA_00119).
(6) 2-C-Methyl-D-erythritol 2,4-cyclodiphosphate <=> 1-Hydroxy-2-methyl-2-butenyl 4-diphosphate. 2-C-Methyl-D-erythritol 2,4-cyclodiphosphate + 2 Reduced ferredoxin <=> 1-Hydroxy-2-methyl-2-butenyl 4-diphosphate + H2O + 2 Oxidized ferredoxin (R08689, EC 1.17.7.1). Catalysed by (E)-4-hydroxy-3-methylbut-2-enyl-diphosphate synthase: ispG (BSUA_02684). Alternatively: 1-Hydroxy-2-methyl-2-butenyl 4-diphosphate + H2O + Oxidized flavodoxin <=> 2-C-Methyl-D-erythritol 2,4-cyclodiphosphate + Reduced flavodoxin (R10859, EC 1.17.7.3). Catalysed by (E)-4-hydroxy-3-methylbut-2-enyl-diphosphate synthase: ispG.
(7) 1-Hydroxy-2-methyl-2-butenyl 4-diphosphate <=> Isopentenyl diphosphate. 1-Hydroxy-2-methyl-2-butenyl 4-diphosphate + 2 Reduced ferredoxin + 2 H+ <=> Isopentenyl diphosphate + 2 Oxidized ferredoxin + H2O (R05884, EC 1.17.7.4). Catalysed by 4-hydroxy-3-methylbut-2-en-1-yl diphosphate reductase: ispH (BSUA_02693).
(8) Isopentenyl diphosphate <=> Dimethylallyl diphosphate (R01123, EC 5.3.3.2). Catalysed by isopentenyl-diphosphate Delta-isomerase: fni (BSUA_02456).

Heme biosynthesis, bacteria, glutamyl-tRNA => coproporphyrin III => heme (module M00926, complete in this genome)
(1) L-Glutamyl-tRNA(Glu) <=> (S)-4-Amino-5-oxopentanoate. L-Glutamyl-tRNA(Glu) + NADPH + H+ <=> (S)-4-Amino-5-oxopentanoate + tRNA(Glu) + NADP+ (R04109, EC 1.2.1.70). Catalysed by glutamyl-tRNA reductase: hemA (BSUA_03004).
(2) (S)-4-Amino-5-oxopentanoate <=> 5-Aminolevulinate. 5-Aminolevulinate <=> (S)-4-Amino-5-oxopentanoate (R02272, EC 5.4.3.8). Catalysed by glutamate-1-semialdehyde 2,1-aminomutase: gsaB (BSUA_00945), hemL (BSUA_02999).
(3) 5-Aminolevulinate <=> Porphobilinogen. 2 5-Aminolevulinate <=> Porphobilinogen + 2 H2O (R00036, EC 4.2.1.24). Catalysed by porphobilinogen synthase: hemB (BSUA_03000).
(4) Porphobilinogen <=> Hydroxymethylbilane. 4 Porphobilinogen + H2O <=> Hydroxymethylbilane + 4 Ammonia (R00084, EC 2.5.1.61). Catalysed by hydroxymethylbilane synthase: hemC (BSUA_03002).
(5) Hydroxymethylbilane <=> Uroporphyrinogen III. Hydroxymethylbilane <=> Uroporphyrinogen III + H2O (R03165, EC 4.2.1.75). Catalysed by uroporphyrinogen-III synthase: yjjA (BSUA_01332), hemD (BSUA_03001); uroporphyrinogen III methyltransferase / synthase: nasF (BSUA_00377).
(6) Uroporphyrinogen III <=> Coproporphyrinogen III. Uroporphyrinogen III <=> Coproporphyrinogen III + 4 CO2 (R03197, EC 4.1.1.37). Catalysed by uroporphyrinogen decarboxylase: hemE (BSUA_01109).
(7) Coproporphyrinogen III <=> Coproporphyrin III. Coproporphyrinogen III + 3 Oxygen <=> Coproporphyrin III + 3 Hydrogen peroxide (R04178, EC 1.3.3.15). Catalysed by protoporphyrinogen/coproporphyrinogen III oxidase: hemY (BSUA_01111).
(8) Coproporphyrin III <=> Fe-coproporphyrin III. Fe-coproporphyrin III + 2 H+ <=> Coproporphyrin III + Fe2+ (R11329, EC 4.99.1.9). Catalysed by protoporphyrin/coproporphyrin ferrochelatase: hemH (BSUA_01110).
(9) Fe-coproporphyrin III <=> Heme. Fe-coproporphyrin III + 2 Hydrogen peroxide <=> Heme + 2 CO2 + 4 H2O (R11522, EC 1.3.98.5). Catalysed by hydrogen peroxide-dependent heme synthase: hemQ (BSUA_04003).

Thiamine biosynthesis, prokaryotes, AIR (+ DXP/glycine) => TMP/TPP (module M00895, complete in this genome)
(1) Sulfur-carrier protein <=> Adenylyl-[sulfur-carrier protein]. Sulfur-carrier protein + ATP <=> Adenylyl-[sulfur-carrier protein] + Diphosphate (R07459, EC 2.7.7.73). Catalysed by sulfur carrier protein ThiS adenylyltransferase: thiF (BSUA_01272).
(2) Adenylyl-[sulfur-carrier protein] <=> Thiocarboxy-[sulfur-carrier protein]. [Enzyme]-S-sulfanylcysteine + Adenylyl-[sulfur-carrier protein] + Reduced acceptor <=> AMP + Thiocarboxy-[sulfur-carrier protein] + [Enzyme]-cysteine + Acceptor (R07461, EC 2.8.1.4). Catalysed by tRNA uracil 4-sulfurtransferase: thiI (BSUA_03148).
(3) New starting compound: Glycine <=> Iminoglycine. Glycine + Oxygen <=> Iminoglycine + Hydrogen peroxide (R07463, EC 1.4.3.19). Catalysed by glycine oxidase: thiO (BSUA_01269).
(4) 1-Deoxy-D-xylulose 5-phosphate + Iminoglycine + Thiocarboxy-[sulfur-carrier protein] <=> 2-[(2R,5Z)-2-Carboxy-4-methylthiazol-5(2H)-ylidene]ethyl phosphate. 1-Deoxy-D-xylulose 5-phosphate + Iminoglycine + Thiocarboxy-[sulfur-carrier protein] <=> 2-[(2R,5Z)-2-Carboxy-4-methylthiazol-5(2H)-ylidene]ethyl phosphate + Sulfur-carrier protein + 2 H2O (R10247, EC 2.8.1.10). Catalysed by thiazole synthase: thiG (BSUA_01271).
(5) 2-[(2R,5Z)-2-Carboxy-4-methylthiazol-5(2H)-ylidene]ethyl phosphate <=> 2-(2-Carboxy-4-methylthiazol-5-yl)ethyl phosphate (R09977, EC 5.3.99.10). Catalysed by thiazole tautomerase (transcriptional regulator TenI): tenI (BSUA_01268).
(6) New starting compound: Aminoimidazole ribotide <=> 4-Amino-2-methyl-5-(phosphooxymethyl)pyrimidine. Aminoimidazole ribotide + S-Adenosyl-L-methionine <=> 4-Amino-2-methyl-5-(phosphooxymethyl)pyrimidine + 5'-Deoxyadenosine + L-Methionine + Formate + CO (R03472, EC 4.1.99.17). Catalysed by phosphomethylpyrimidine synthase: thiC (BSUA_00973).
(7) 4-Amino-2-methyl-5-(phosphooxymethyl)pyrimidine <=> 4-Amino-5-hydroxymethyl-2-methylpyrimidine diphosphate. ATP + 4-Amino-2-methyl-5-(phosphooxymethyl)pyrimidine <=> ADP + 4-Amino-5-hydroxymethyl-2-methylpyrimidine diphosphate (R04509, EC 2.7.4.7). Catalysed by hydroxymethylpyrimidine/phosphomethylpyrimidine kinase: thiD (BSUA_01273).
(8) 4-Amino-5-hydroxymethyl-2-methylpyrimidine diphosphate + 2-(2-Carboxy-4-methylthiazol-5-yl)ethyl phosphate <=> Thiamin monophosphate. 4-Amino-5-hydroxymethyl-2-methylpyrimidine diphosphate + 2-(2-Carboxy-4-methylthiazol-5-yl)ethyl phosphate <=> Thiamin monophosphate + Diphosphate + CO2 (R10712, EC 2.5.1.3). Catalysed by thiamine-phosphate pyrophosphorylase: thiE (BSUA_04067).
(9) Thiamin monophosphate <=> Thiamin diphosphate. ATP + Thiamin monophosphate <=> ADP + Thiamin diphosphate (R00617, EC 2.7.4.16). Catalysed by thiamine-monophosphate kinase: thiL (BSUA_00656).

Deoxyribonucleotide biosynthesis, ADP/GDP/CDP/UDP => dATP/dGTP/dCTP/dUTP (module M00053, complete in this genome)
(1) ADP <=> dADP. dADP + Thioredoxin disulfide + H2O <=> Thioredoxin + ADP (R02017, EC 1.17.4.1). Catalysed by ribonucleoside-diphosphate reductase alpha chain: nrdE (BSUA_01869), nrdEB (BSUA_02162); ribonucleoside-diphosphate reductase beta chain: nrdF (BSUA_01870), nrdFB (BSUA_02159).
(2) dADP <=> dATP. ATP + dADP <=> ADP + dATP (R01137, EC 2.7.4.6). Catalysed by nucleoside-diphosphate kinase: ndk (BSUA_02440).
(3) New starting compound: GDP <=> dGDP. dGDP + Thioredoxin disulfide + H2O <=> GDP + Thioredoxin (R02019, EC 1.17.4.1). Catalysed by ribonucleoside-diphosphate reductase alpha chain: nrdE, nrdEB; ribonucleoside-diphosphate reductase beta chain: nrdF, nrdFB.
(4) dGDP <=> dGTP. ATP + dGDP <=> ADP + dGTP (R01857, EC 2.7.4.6). Catalysed by nucleoside-diphosphate kinase: ndk.
(5) New starting compound: CDP <=> dCDP. dCDP + Thioredoxin disulfide + H2O <=> Thioredoxin + CDP (R02024, EC 1.17.4.1). Catalysed by ribonucleoside-diphosphate reductase alpha chain: nrdE, nrdEB; ribonucleoside-diphosphate reductase beta chain: nrdF, nrdFB.
(6) dCDP <=> dCTP. ATP + dCDP <=> ADP + dCTP (R02326, EC 2.7.4.6). Catalysed by nucleoside-diphosphate kinase: ndk.
(7) New starting compound: UDP <=> dUDP. dUDP + Thioredoxin disulfide + H2O <=> Thioredoxin + UDP (R02018, EC 1.17.4.1). Catalysed by ribonucleoside-diphosphate reductase alpha chain: nrdE, nrdEB; ribonucleoside-diphosphate reductase beta chain: nrdF, nrdFB.
(8) dUDP <=> dUTP. ATP + dUDP <=> ADP + dUTP (R02331, EC 2.7.4.6). Catalysed by nucleoside-diphosphate kinase: ndk.

Siroheme biosynthesis, glutamyl-tRNA => siroheme (module M00846, complete in this genome)
(1) L-Glutamyl-tRNA(Glu) <=> (S)-4-Amino-5-oxopentanoate. Reaction R04109 (hemA), as in step 1 of module M00926.
(2) (S)-4-Amino-5-oxopentanoate <=> 5-Aminolevulinate. Reaction R02272 (gsaB, hemL), as in step 2 of module M00926.
(3) 5-Aminolevulinate <=> Porphobilinogen. Reaction R00036 (hemB), as in step 3 of module M00926.
(4) Porphobilinogen <=> Hydroxymethylbilane. Reaction R00084 (hemC), as in step 4 of module M00926.
(5) Hydroxymethylbilane <=> Uroporphyrinogen III. Reaction R03165 (yjjA, hemD, nasF), as in step 5 of module M00926.
(6) Uroporphyrinogen III <=> Precorrin 2. 2 S-Adenosyl-L-methionine + Uroporphyrinogen III <=> 2 S-Adenosyl-L-homocysteine + Precorrin 2 (R03194, EC 2.1.1.107). Catalysed by uroporphyrin-III C-methyltransferase: sumT (BSUA_01692); uroporphyrinogen III methyltransferase / synthase: nasF.
(7) Precorrin 2 <=> Sirohydrochlorin. Precorrin 2 + NAD+ <=> Sirohydrochlorin + NADH + H+ (R03947, EC 1.3.1.76). Catalysed by precorrin-2 dehydrogenase: sirC (BSUA_01694).
(8) Sirohydrochlorin <=> Siroheme. Siroheme + 2 H+ <=> Fe2+ + Sirohydrochlorin (R02864, EC 4.99.1.4). Catalysed by sirohydrochlorin ferrochelatase: sirB (BSUA_01693).

PreQ1 biosynthesis, GTP => 7-Aminomethyl-7-deazaguanine (module M00988, complete in this genome)
(1) GTP <=> Formamidopyrimidine nucleoside triphosphate. Reaction R00428 (folEA, folEB), as in step 1 of module M00126.
(2) Formamidopyrimidine nucleoside triphosphate <=> 2,5-Diaminopyrimidine nucleoside triphosphate. Reaction R05046 (folEA, folEB), as in step 2 of module M00126.
(3) 2,5-Diaminopyrimidine nucleoside triphosphate <=> 2,5-Diamino-6-(5'-triphosphoryl-3',4'-trihydroxy-2'-oxopentyl)-amino-4-oxopyrimidine. Reaction R05048 (folEA, folEB), as in step 3 of module M00126.
(4) 2,5-Diamino-6-(5'-triphosphoryl-3',4'-trihydroxy-2'-oxopentyl)-amino-4-oxopyrimidine <=> 7,8-Dihydroneopterin 3'-triphosphate. Reaction R04639 (folEA, folEB), as in step 4 of module M00126.
(5) 7,8-Dihydroneopterin 3'-triphosphate <=> 6-Carboxy-5,6,7,8-tetrahydropterin. 7,8-Dihydroneopterin 3'-triphosphate + H2O <=> 6-Carboxy-5,6,7,8-tetrahydropterin + Acetaldehyde + Triphosphate (R09959, EC 4.1.2.50). Catalysed by 6-pyruvoyltetrahydropterin/6-carboxytetrahydropterin synthase: queD (BSUA_01493).
(6) 6-Carboxy-5,6,7,8-tetrahydropterin <=> 7-Carboxy-7-carbaguanine. 6-Carboxy-5,6,7,8-tetrahydropterin <=> 7-Carboxy-7-carbaguanine + Ammonia (R10002, EC 4.3.99.3). Catalysed by 7-carboxy-7-deazaguanine synthase: queE (BSUA_01494).
(7) 7-Carboxy-7-carbaguanine <=> 7-Cyano-7-carbaguanine. 2 ATP + Ammonia + 7-Carboxy-7-carbaguanine <=> 2 AMP + 2 Diphosphate + 7-Cyano-7-carbaguanine (R09978, EC 6.3.4.20). Catalysed by 7-cyano-7-deazaguanine synthase: queC (BSUA_01492).
(8) 7-Cyano-7-carbaguanine <=> 7-Aminomethyl-7-carbaguanine. 7-Aminomethyl-7-carbaguanine + 2 NADP+ <=> 7-Cyano-7-carbaguanine + 2 NADPH + 2 H+ (R07605, EC 1.7.1.13). Catalysed by 7-cyano-7-deazaguanine reductase: queF (BSUA_01495).

Shikimate pathway, phosphoenolpyruvate + erythrose-4P => chorismate (module M00022, complete in this genome)
(1) Phosphoenolpyruvate + D-Erythrose 4-phosphate <=> 2-Dehydro-3-deoxy-D-arabino-heptonate 7-phosphate. Phosphoenolpyruvate + D-Erythrose 4-phosphate + H2O <=> 2-Dehydro-3-deoxy-D-arabino-heptonate 7-phosphate + Orthophosphate (R01826, EC 2.5.1.54). Catalysed by 3-deoxy-7-phosphoheptulonate synthase / chorismate mutase: aroA (BSUA_03167).
(2) 2-Dehydro-3-deoxy-D-arabino-heptonate 7-phosphate <=> 3-Dehydroquinate. 2-Dehydro-3-deoxy-D-arabino-heptonate 7-phosphate <=> 3-Dehydroquinate + Orthophosphate (R03083, EC 4.2.3.4). Catalysed by 3-dehydroquinate synthase: aroB (BSUA_02437).
(3) 3-Dehydroquinate <=> 3-Dehydroshikimate. 3-Dehydroquinate <=> 3-Dehydroshikimate + H2O (R03084, EC 4.2.1.10). Catalysed by 3-dehydroquinate dehydratase I: aroC (BSUA_02477); 3-dehydroquinate dehydratase II: yqhS (BSUA_02622).
(4) 3-Dehydroshikimate <=> Shikimate. Shikimate + NADP+ <=> 3-Dehydroshikimate + NADPH + H+ (R02413, EC 1.1.1.25). Catalysed by shikimate dehydrogenase: aroD (BSUA_02744).
(5) Shikimate <=> Shikimate 3-phosphate. ATP + Shikimate <=> ADP + Shikimate 3-phosphate (R02412, EC 2.7.1.71). Catalysed by shikimate kinase: aroK (BSUA_00364).
(6) Shikimate 3-phosphate <=> 5-O-(1-Carboxyvinyl)-3-phosphoshikimate. Phosphoenolpyruvate + Shikimate 3-phosphate <=> Orthophosphate + 5-O-(1-Carboxyvinyl)-3-phosphoshikimate (R03460, EC 2.5.1.19). Catalysed by 3-phosphoshikimate 1-carboxyvinyltransferase: aroE (BSUA_02427).
(7) 5-O-(1-Carboxyvinyl)-3-phosphoshikimate <=> Chorismate. 5-O-(1-Carboxyvinyl)-3-phosphoshikimate <=> Chorismate + Orthophosphate (R01714, EC 4.2.3.5). Catalysed by chorismate synthase: aroF (BSUA_02438).

UDP-MurNAc biosynthesis, Fru-6P => UDP-MurNAc (module M00995, complete in this genome)
(1) D-Fructose 6-phosphate <=> D-Glucosamine 6-phosphate. L-Glutamine + D-Fructose 6-phosphate <=> L-Glutamate + D-Glucosamine 6-phosphate (R00768, EC 2.6.1.16). Catalysed by glutamine---fructose-6-phosphate transaminase (isomerizing): glmS (BSUA_00227).
(2) D-Glucosamine 6-phosphate <=> alpha-D-Glucosamine 1-phosphate. alpha-D-Glucosamine 1-phosphate <=> D-Glucosamine 6-phosphate (R02060, EC 5.4.2.10). Catalysed by phosphoglucosamine mutase: glmM (BSUA_00226).
